One subsystem of Sco-GEM (hongzhonglu/AlphaGEM), a genome-scale metabolic model of Streptomyces coelicolor A3(2): 6 reactions and 21 genes.
The model file names no subsystems; reactions are grouped by the subsystem or pathway that their identifiers have in BiGG, VMH, KEGG or MetaCyc, so a group may be only a fragment of its pathway.

- L-Arginine [extracellular] + ATP [cytoplasm] + H2O [cytoplasm] → ADP [cytoplasm] + L-Arginine [cytoplasm] + H+ [cytoplasm] + Phosphate [cytoplasm]. L-arginine transport via ABC system (EC 3.6.3.21), encoded by SCO2831 and SCO2829 and SCO2830 and SCO2828.
- L-Asparagine [extracellular] + ATP [cytoplasm] + H2O [cytoplasm] → ADP [cytoplasm] + L-Asparagine [cytoplasm] + H+ [cytoplasm] + Phosphate [cytoplasm]. L-asparagine transport via ABC system/putative L-asparagine permease, encoded by ansP [SCO6734].
- ATP [cytoplasm] + Glycine [extracellular] + H2O [cytoplasm] → ADP [cytoplasm] + Glycine [cytoplasm] + H+ [cytoplasm] + Phosphate [cytoplasm]. glycine transport via proton symport, no gene assigned.
- ATP [cytoplasm] + H2O [cytoplasm] + L-Lysine [extracellular] → ADP [cytoplasm] + H+ [cytoplasm] + L-Lysine [cytoplasm] + Phosphate [cytoplasm]. L-lysine transport via ABC system (EC 3.6.3.21), encoded by SCO2831 and SCO2829 and SCO2830 and SCO2828.
- L-Serine [extracellular] + H2O [cytoplasm] + ATP [cytoplasm] → L-Serine [cytoplasm] + ADP [cytoplasm] + H+ [cytoplasm] + Phosphate [cytoplasm]. Serine transport via ABC system, encoded by sip3 [SCO5598].
- ATP [cytoplasm] + H2O [cytoplasm] + L-Threonine [extracellular] → ADP [cytoplasm] + H+ [cytoplasm] + Phosphate [cytoplasm] + L-Threonine [cytoplasm]. L-threonine transport via ABC system, encoded by (SCO0709 and SCO0710 and SCO0707 and SCO0708 and SCO0706) or (SCO2011 and SCO2012 and SCO2009 and SCO2010 and SCO2008) or (SCO7181 and SCO7182 and SCO7183 and SCO7184 and SCO7185).

Genes: SCO2831, SCO2829, SCO2830, SCO2828, ansP, sip3, SCO0709, SCO0710, SCO0707, SCO0708, SCO0706, SCO2011, SCO2012, SCO2009, SCO2010, SCO2008, SCO7181, SCO7182, SCO7183, SCO7184, SCO7185

Subsystem: ATP-driven transport